One subsystem of S63_minglc_871_04-11-2021 (andreas-wagner-uzh/community-assembly-2022), a genome-scale metabolic model of an organism or community that the file does not name: 7 reactions.
The model file names no subsystems; reactions are grouped by the subsystem or pathway that their identifiers have in BiGG, VMH, KEGG or MetaCyc, so a group may be only a fragment of its pathway.

- H2O + N-Carbamyl-L-glutamate → CO2 + NH3 + L-Glutamate in the cytosol. rxn00188, no gene assigned.
- L-Glutamate + 5-Formiminotetrahydrofolate ⇌ Tetrahydrofolate + N-Formimino-L-glutamate in the cytosol. 5-Formiminotetrahydrofolate:L-glutamate N-formiminotransferase, no gene assigned.
- H2O + N-Formimino-L-glutamate → L-Glutamate + Formamide in the cytosol. N-Formimino-L-glutamate formiminohydrolase, no gene assigned.
- H2O + Anserine → ala-B + 1-Methylhistidine in the cytosol. beta-Alanyl-N(pai)-methyl-L-histidine hydrolase, no gene assigned.
- H2O + Urocanate → 4-Imidazolone-5-propanoate in the cytosol. 4,5-Dihydro-4-oxo-5-imidazolepropanoate hydro-lyase, no gene assigned.
- L-Histidine → CO2 + Histamine in the cytosol. L-Histidine carboxy-lyase, no gene assigned.
- NAD + histd → NADH + H+ + L-Histidinal in the cytosol. L-Histidinol:NAD+ oxidoreductase, no gene assigned.

Subsystem: Histidine metabolism